Glycerolipid metabolism in Lampropedia cohaerens
Subsystem of 1610491.6 (emmamglass/ProbioticsAndWomensHealth), a genome-scale metabolic model of Lampropedia cohaerens. It holds 5 reactions and 8 genes.
The model file names no subsystems; reactions are grouped by the subsystem or pathway that their identifiers have in BiGG, VMH, KEGG or MetaCyc, so a group may be only a fragment of its pathway.
Identifiers like mic:Mic7113_2567 are KEGG genes, often of other species, which seem to stand in for this genome's matching genes.

1. UDPglucose:1,2-diacylglycerol 3-D-glucosyltransferase, EC 2.4.1.157, 2.4.1.336
   UDP-glucose + 1,2-Diacyl-sn-glycerol <=> Glcbeta1->3acyl2Gro + UDP  (cytosol)
   Genes: mic:Mic7113_2567

2. ATP:glycerol 3-phosphotransferase, EC 2.7.1.30
   Glycerol + ATP <=> ADP + H+ + Glycerol-3-phosphate  (cytosol)
   Genes: acip:CBP36_17225

3. D-Glyceraldehyde:Nad+ Oxidoreductase, EC 1.2.1.3
   D-Glyceraldehyde + H2O + NAD => NADH + 2 H+ + Glycerate  (cytosol)
   Genes: cnc:CNE_BB1p05400

4. ATP:1,2-diacylglycerol 3-phosphotransferase, EC 2.7.1.107
   ATP + 1,2-Diacyl-sn-glycerol <=> ADP + H+ + 1,2-diacyl-sn-glycerol 3-phosphate  (cytosol)
   Genes: cof:FOZ74_02140 or bcn:Bcen_1660 or aaa:Acav_2165 or rbs:RHODOSMS8_01807

5. UDPgalactose:1,2-diacylglycerol 3-beta-D-galactosyltransferase, EC 2.4.1.46
   UDP-galactose + 1,2-Diacyl-sn-glycerol <=> MGDG + UDP  (cytosol)
   Genes: hyb:Q5W_01480